KBase model GCF_000831485.1: Lysine biosynthesis
Organism: Streptococcus iniae
9 reactions and 4 genes.
The model file names no subsystems; reactions are grouped by the subsystem or pathway that their identifiers have in BiGG, VMH, KEGG or MetaCyc, so a group may be only a fragment of its pathway.

reaction | equation | compartment | EC | gene rule | PMID
rxn03086_c0: Acetyl-L,L-diaminopimelate aminotransferase | 2-Oxoglutarate + N-acetyl-LL-2,6-diaminopimelate <=> L-Glutamate + L-2-Acetamido-6-oxopimelate | cytosol | 2.6.1.- | SI82_RS00260 | -
rxn03030_c0: Acetyl-CoA:L-2,3,4,5-tetrahydrodipicolinate N2-acetyltransferase | H2O + Acetyl-CoA + tetrahydrodipicolinate <=> CoA + L-2-Acetamido-6-oxopimelate | cytosol | 2.3.1.89 | dapD | -
rxn01972_c0: N6-Acetyl-LL-2,6-diaminoheptanedioate amidohydrolase | H2O + N-acetyl-LL-2,6-diaminopimelate <=> Acetate + LL-2,6-Diaminopimelate | cytosol | 3.5.1.47 | SI82_RS09375 | -
rxn01974_c0: LL-2,6-Diaminoheptanedioate 2-epimerase | LL-2,6-Diaminopimelate => meso-2,6-Diaminopimelate | cytosol | 5.1.1.7 | - | -
rxn00313_c0: meso-2,6-diaminoheptanedioate carboxy-lyase (L-lysine-forming) | H+ + meso-2,6-Diaminopimelate => CO2 + L-Lysine | cytosol | 4.1.1.20 | SI82_RS07505 | -
rxn02011_c0: UDP-N-acetylmuramoyl-L-alanyl-D-glutamate:(L)-meso-2,6-diaminoheptanedioate gamma-ligase (ADP-forming) | ATP + meso-2,6-Diaminopimelate + UDP-N-acetylmuramoyl-L-alanyl-D-glutamate => ADP + Phosphate + H+ + UDP-N-acetylmuramoyl-L-alanyl-D-gamma-glutamyl-meso-2-6-diaminopimelate | cytosol | 6.3.2.13 | - | -
rxn03164_c0: UDP-N-acetylmuramoyl-L-alanyl-D-glutamyl-meso-2,6-diaminoheptanedioate:D-alanyl-D-alanine ligase(ADP-forming) | ATP + Ala-Ala + UDP-N-acetylmuramoyl-L-alanyl-D-gamma-glutamyl-meso-2-6-diaminopimelate => ADP + Phosphate + H+ + UDP-N-acetylmuramoyl-L-alanyl-D-glutamyl-6-carboxy-L-lysyl-D-alanyl- D-alanine | cytosol | 6.3.2.10, 6.3.2.15 | - | -
rxn03012_c0: rxn03012 | L-2-Amino-6-oxopimelate => H2O + H+ + tetrahydrodipicolinate | cytosol | 3.5.99.- | - | -
rxn02929_c0: 2,3,4,5-Tetrahydrodipicolinate:NADP+ oxidoreductase | NADPH + H+ + Dihydrodipicolinate => NADP + tetrahydrodipicolinate | cytosol | 1.3.1.26 | - | -